AGORA2 Escherichia coli O157 H7 str FRIK966: Bile acid metabolism
Organism: Escherichia coli O157 H7 str FRIK966
3 reactions.

- Cholate + NAD+ <-> 3alpha,12alpha-Dihydroxy-7-oxo-5beta-cholanate + H+ + NADH in the cytosol. 7-alpha-hydroxysteroid dehydrogenase, no gene assigned.
- Cholate [periplasm] + NAD+ [cytosol] <-> 3alpha,12alpha-Dihydroxy-7-oxo-5beta-cholanate [periplasm] + H+ [cytosol] + NADH [cytosol]. 7-alpha hydroxysteroid dehydrogenase, NAD+ dependent, cholate specific, periplasmatic, no gene assigned.
- chenodeoxycholate [periplasm] + NAD+ [cytosol] <-> 7-Dehydrochenodeoxycholate [periplasm] + H+ [cytosol] + NADH [cytosol]. 7-alpha hydroxysteroid dehydrogenase, NAD+ dependent, chenodeoxycholate specific, periplasmatic, no gene assigned.